374_genome (pavan-kumar-s/community_modelling): 3-methylbutanol biosynthesis (engineered)
Organism: an organism or community that the file does not name
17 reactions and 2 genes.

1. Ethanol:NAD+ oxidoreductase, EC 1.1.1.1
   NAD + Ethanol <-> H+ + NADH + Acetaldehyde  (cytosol)
   Genes: NODE_1_530191_531333 or NODE_2_490774_489746

2. Glycerol:NAD+ oxidoreductase, EC 1.1.1.1
   NAD + Glycerol <-> H+ + NADH + D-Glyceraldehyde  (cytosol)
   Genes: NODE_1_530191_531333 or NODE_2_490774_489746

3. Retinol:NAD+ oxidoreductase, EC 1.1.1.1
   NAD + Retinol <-> H+ + NADH + Retinal  (cytosol)
   Genes: NODE_1_530191_531333 or NODE_2_490774_489746

4. Propane-1,3-diol:NAD+ 1-oxidoreductase, EC 1.1.1.1
   H+ + NADH + Propanal <-> NAD + Optal  (cytosol)
   Genes: NODE_1_530191_531333 or NODE_2_490774_489746

5. Phenylethylalcohol:NAD+ oxidoreductase, EC 1.1.1.1
   NAD + 2-phenylethanol <-> H+ + NADH + alpha-Tolualdehyde  (cytosol)
   Genes: NODE_1_530191_531333 or NODE_2_490774_489746

6. 4-Hydroxyphenylethanol:NAD+ oxidoreductase, EC 1.1.1.1
   NAD + Tyrosol <-> H+ + NADH + 4-Hydroxyphenylacetaldehyde  (cytosol)
   Genes: NODE_1_530191_531333 or NODE_2_490774_489746

7. rxn03282, EC 1.1.1.1
   NAD + 5beta-Cholestane-3alpha,7alpha,26-triol <-> H+ + NADH + 3alpha,7alpha-Dihydroxy-5beta-cholestan-26-al  (cytosol)
   Genes: NODE_1_530191_531333 or NODE_2_490774_489746

8. 3,4-Dihydroxyphenylethyleneglycol:NAD+ oxidoreductase, EC 1.1.1.1
   NAD + 3,4-Dihydroxyphenylethyleneglycol <-> H+ + NADH + 3,4-Dihydroxymandelaldehyde  (cytosol)
   Genes: NODE_1_530191_531333 or NODE_2_490774_489746

9. 3-Methylbutanol:NAD(P) oxidoreductase, EC 1.1.1.1
   NAD + Isoamyl alcohol <-> H+ + NADH + 3-Methylbutanal  (cytosol)
   Genes: NODE_1_530191_531333 or NODE_2_490774_489746

10. 1-hydroxymethylnaphthalene:NAD+ oxidoreductase, EC 1.1.1.1
   NAD + 1-Naphthalenemethanol <-> H+ + NADH + 1-Naphthaldehyde  (cytosol)
   Genes: NODE_1_530191_531333 or NODE_2_490774_489746

11. (2-naphthyl)methanol:NAD+ oxidoreductase, EC 1.1.1.1
   NAD + (2-Naphthyl)methanol <-> H+ + NADH + 2-Naphthaldehyde  (cytosol)
   Genes: NODE_1_530191_531333 or NODE_2_490774_489746

12. Trichloroethanol:NAD+ oxidoreductase, EC 1.1.1.1
   H+ + NADH + Chloral hydrate -> H2O + NAD + Trichloroethanol  (cytosol)
   Genes: NODE_1_530191_531333 or NODE_2_490774_489746

13. alcophosphamide:NAD+ oxidoreductase, EC 1.1.1.1
   H+ + NADH + Aldophosphamide <-> NAD + Alcophosphamide  (cytosol)
   Genes: NODE_1_530191_531333 or NODE_2_490774_489746

14. 2-phenyl-1,3-propanediol monocarbamate:NAD+ oxidoreductase, EC 1.1.1.1
   NAD + 2-Phenyl-1,3-propanediol monocarbamate <-> H+ + NADH + 3-Carbamoyl-2-phenylpropionaldehyde  (cytosol)
   Genes: NODE_1_530191_531333 or NODE_2_490774_489746

15. 4-hydroxy-5-phenyltetrahydro-1,3-oxazin-2-one:NAD+ oxidoreductase, EC 1.1.1.1
   NAD + 4-Hydroxy-5-phenyltetrahydro-1,3-oxazin-2-one <-> H+ + NADH + 5-Phenyl-1,3-oxazinane-2,4-dione  (cytosol)
   Genes: NODE_1_530191_531333 or NODE_2_490774_489746

16. trans-3-Chloro-2-propene-1-ol:NAD+ oxidoreductase, EC 1.1.1.1
   NAD + trans-3-Chloro-2-propene-1-ol <-> H+ + NADH + 3-Chloroallyl aldehyde  (cytosol)
   Genes: NODE_1_530191_531333 or NODE_2_490774_489746

17. cis-3-Chloro-2-propene-1-ol:NAD+ oxidoreductase, EC 1.1.1.1
   NAD + cis-3-Chloro-2-propene-1-ol <-> H+ + NADH + cis-3-Chloroallyl aldehyde  (cytosol)
   Genes: NODE_1_530191_531333 or NODE_2_490774_489746

Genes: NODE_1_530191_531333, NODE_2_490774_489746